AGORA2 Helicobacter pylori GAM252T: genome-scale metabolic model of Helicobacter pylori GAM252T (version 2.01)
AGORA2 reconstructs the metabolism of human-associated microbes: drafts from KBase/ModelSEED refined with the DEMETER pipeline (Heinken et al. 2023, PMID 36658342).

The model has 1290 reactions, 1326 metabolites and 610 genes. Metabolites by compartment: cytoplasm 1106, extracellular 110, periplasm 110.
Reactions are grouped by the subsystem they have in other AGORA2 strains.

Subsystems (reactions, genes):
- Transport, periplasmatic: 211, 0
- Glycerophospholipid metabolism: 148, 33
- Exchange/demand reaction: 123, 103
- Fatty acid synthesis: 99, 6
- Nucleotide interconversion: 57, 27
- Cell wall biosynthesis: 36, 26
- Lipopolysaccharide biosynthesis: 31, 22
- Folate metabolism: 25, 20
- Arginine and proline metabolism: 24, 31
- Glycolysis/gluconeogenesis: 22, 21
- Ubiquinone and other terpenoid-quinone biosynthesis: 19, 8
- Xenobiotics metabolism: 19, 12
- Pentose phosphate pathway: 19, 15
- Peptide metabolism: 18, 3
- NAD metabolism: 16, 12
- Citric acid cycle: 15, 17
- Glycine, serine, alanine, and threonine metabolism: 15, 17
- Terpenoid backbone biosynthesis: 14, 10
- Valine, leucine, and isoleucine metabolism: 13, 7
- Methionine and cysteine metabolism: 13, 11
- Lysine metabolism: 12, 16
- Vitamin B6 metabolism: 12, 13
- Tryptophan metabolism: 12, 18
- Miscellaneous: 12, 26
- Vitamin B2 metabolism: 12, 11
- Flavonoid, isoflavonoid, and polyphenol metabolism: 12, 7
- Pyrimidine catabolism: 11, 6
- Purine catabolism: 11, 7
- CoA synthesis: 11, 10
- Vitamin B12 metabolism: 10, 1
- Aminosugar metabolism: 10, 12
- Phenylalanine metabolism: 10, 12
- Fructose and mannose metabolism: 10, 12
- Pyruvate metabolism: 9, 19
- Fatty acid oxidation: 9, 7
- Alanine and aspartate metabolism: 9, 9
- Pyrimidine synthesis: 9, 11
- Glutathione metabolism: 8, 6
- Biotin metabolism: 8, 7
- Heme synthesis: 8, 8
- Propanoate metabolism: 7, 10
- Glutamate metabolism: 7, 8
- Thiamine metabolism: 7, 10
- Tyrosine metabolism: 6, 8
- Respiration: 6, 6
- Beta-alanine metabolism: 5, 5
- Pentose and glucuronate interconversions: 5, 6
- Urea cycle: 5, 8
- Purine synthesis: 4, 4
- Nucleotide sugar metabolism: 4, 3
- Phenylpropanoid biosynthesis: 4, 2
- Drug metabolism: 4, 2
- Cholesterol metabolism: 4, 3
- O-glycan degradation: 4, 1
- Sulfur metabolism: 4, 5
- Vitamin A metabolism: 4, 6
- Zeatin biosynthesis: 3, 3
- Aminobenzoate degradation: 3, 3
- Nucleotide salvage pathway: 3, 3
- N-glycan degradation: 3, 3
- Galactose metabolism: 3, 8
- Tetrahydrobiopterin metabolism: 3, 2
- Glyoxylate and dicarboxylate metabolism: 3, 2
- Histidine metabolism: 3, 4
- Inositol phosphate metabolism: 3, 4
- ROS detoxification: 3, 6
- Atrazine degradation: 2, 2
- Squalene and cholesterol synthesis: 2, 3
- Methane metabolism: 2, 1
- Bile acid metabolism: 2, 0
- tRNA Charging: 2, 3
- Selenoamino acid metabolism: 2, 2
- Taurine and hypotaurine metabolism: 2, 4
- Histone phosphorylation: 2, 4
- Limonene and pinene degradation: 2, 2
- Others: 2, 2
- Unassigned: 2, 1
- Ascorbate and aldarate metabolism: 1, 2
- Benzoate degradation: 1, 1
- Butanoate metabolism: 1, 2
- Carbon fixation pathways in prokaryotes: 1, 2
- Plant polysaccharide degradation: 1, 1
- Transport, extracellular: 1, 0
- C5-branched dibasic acid metabolism: 1, 2
- Geraniol degradation: 1, 2
- Sphingolipid metabolism: 1, 1
- Naphthalene degradation: 1, 1
- Cyanoamino acid metabolism: 1, 2
- Oxidative phosphorylation: 1, 2
- Isoquinoline alkaloid biosynthesis: 1, 1
- CoA catabolism: 1, 1
- Bile acid synthesis: 1, 3
- Reactions with no subsystem: 1, 0